Pelethosoma_sp944332155_corn_gapFilled_adapted (ParkinsonLab/Chicken_microbiome): PEPTIDOGLYCANSYN-PWY2
Organism: an organism or community that the file does not name
9 reactions and 10 genes.

1. Phosphoenolpyruvate:UDP-N-acetyl-D-glucosamine 1-carboxyvinyl-transferase, EC 2.5.1.7
   Phosphoenolpyruvate + UDP-N-acetylglucosamine → Phosphate + UDP-N-acetylglucosamine enolpyruvate  (cytosol)
   Genes: k141_248_26015_27265

2. D-AlanineD-Alanine ligase (ADP-forming), EC 6.3.2.4
   ATP + 2 D-Alanine → Phosphate + H+ + ADP + Ala-Ala  (cytosol)
   Genes: k141_253_2475_1399

3. UDP-N-acetylmuramate:L-alanine ligase (ADP-forming), EC 6.3.2.8
   ATP + L-Alanine + UDP-MurNAc → Phosphate + H+ + ADP + UDP-N-acetylmuramoyl-L-alanine  (cytosol)
   Genes: k141_249_12349_11072

4. UDP-N-acetylmuramoyl-L-alanine:D-glutamate ligase(ADP-forming), EC 6.3.2.9
   ATP + D-Glutamate + UDP-N-acetylmuramoyl-L-alanine → Phosphate + H+ + ADP + UDP-N-acetylmuramoyl-L-alanyl-D-glutamate  (cytosol)
   Genes: k141_152_1828_503

5. UDP-N-acetylmuramoyl-L-alanyl-D-glutamate:(L)-meso-2,6-diaminoheptanedioate gamma-ligase (ADP-forming), EC 6.3.2.13
   ATP + UDP-N-acetylmuramoyl-L-alanyl-D-glutamate + meso-2,6-Diaminopimelate → Phosphate + H+ + ADP + UDP-N-acetylmuramoyl-L-alanyl-D-gamma-glutamyl-meso-2-6-diaminopimelate  (cytosol)
   Genes: k141_164_2127_3458 or k141_164_683_2047 or k141_248_6987_8288

6. UDPMurAc(oyl-L-Ala-D-gamma-Glu-L-Lys-D-Ala-D-Ala):undecaprenyl-phosphate phospho-N-acetylmuramoyl-pentapeptide-transferase, EC 2.7.8.13
   Undecaprenylphosphate + UDPMurAc(oyl-L-Ala-D-gamma-Glu-L-Lys-D-Ala-D-Ala) ⇌ UMP + MurAc(oyl-L-Ala-D-gamma-Glu-L-Lys-D-Ala-D-Ala)-diphospho- undecaprenol  (cytosol)
   Genes: k141_137_1438_2388 or k141_164_3501_4418

7. UDP-N-acetylmuramoyl-L-alanyl-gamma-D-glutamyl-meso-2,6-diaminopimeloyl-D-alanyl-D-alanine:undecaprenyl-phosphate phospho-N-acetylmuramoyl-pentapeptide-transferase, EC 2.7.8.13
   Undecaprenylphosphate + UDP-N-acetylmuramoyl-L-alanyl-D-glutamyl-6-carboxy-L-lysyl-D-alanyl- D-alanine ⇌ Undecaprenyl-diphospho-N-acetylmuramoyl-L-alanyl-D-glutamyl-meso-2-6-diaminopimeloyl-D-alanyl-D-alanine + UMP  (cytosol)
   Genes: k141_137_1438_2388 or k141_164_3501_4418

8. UDP-N-acetyl-D-glucosamine:undecaprenyl-diphospho-N-acetylmuramoyl-L-alanyl-gamma-D-glutamyl-meso-2,6-diaminopimeloyl-D-alanyl-D-alanine 4-beta-N-acetylglucosaminlytransferase, EC 2.4.1.227
   UDP-N-acetylglucosamine + Undecaprenyl-diphospho-N-acetylmuramoyl-L-alanyl-D-glutamyl-meso-2-6-diaminopimeloyl-D-alanyl-D-alanine ⇌ UDP + Undecaprenyl-diphospho-N-acetylmuramoyl--N-acetylglucosamine-L-ala-D-glu-meso-2-6-diaminopimeloyl-D-ala-D-ala  (cytosol)
   Genes: k141_70_1641_574

9. UDP-N-acetyl-D-glucosamine:N-acetyl-alpha-D-muramyl(oyl-L-Ala-gamma-D-Glu-L-Lys-D-Ala-D-Ala)-diphosphoundecaprenol 4-beta-N-acetylglucosaminlytransferase, EC 2.4.1.227
   UDP-N-acetylglucosamine + MurAc(oyl-L-Ala-D-gamma-Glu-L-Lys-D-Ala-D-Ala)-diphospho- undecaprenol ⇌ UDP + Undecaprenyl-diphospho-N-acetylmuramoyl-(N-acetylglucosamine)-L-alanyl-gamma-D-glutamyl-L-lysyl-D-alanyl-D-alanine  (cytosol)
   Genes: k141_70_1641_574

Genes: k141_248_26015_27265, k141_253_2475_1399, k141_152_1828_503, k141_164_2127_3458, k141_164_683_2047, k141_248_6987_8288, k141_249_12349_11072, k141_70_1641_574, k141_137_1438_2388, k141_164_3501_4418